One subsystem of CHCC6086 (Chrats-Melkonian/mi_cheese), a genome-scale metabolic model of an organism or community that the file does not name: 23 reactions and 20 genes.
The model file names no subsystems; reactions are grouped by the subsystem or pathway that their identifiers have in BiGG, VMH, KEGG or MetaCyc, so a group may be only a fragment of its pathway.

- Cadmium [periplasm] => Cadmium [cytosol]. Cadmium (+2) transport in via permease (no H+), no gene assigned.
- H+ [cytosol] + 2 Chloride [periplasm] => 2 Chloride [cytosol] + H+ [periplasm]. Chloride transport out via proton antiport (2:1) (periplasm), encoded by CHCC6086_ID_11_46 or CHCC6086_ID_19_63.
- 4 Cu+ + 4 H+ + O2 => 4 Cu2+ + 2 H2O in the periplasm. Cuprous Oxidase (Cu+1) (EC 1.16.3), encoded by CHCC6086_ID_7_11.
- ATP [cytosol] + H2O [cytosol] + Fe2+ [periplasm] => ADP [cytosol] + Fe2+ [cytosol] + H+ [cytosol] + Phosphate [cytosol]. Iron (II) transport via ABC system (periplasm), encoded by CHCC6086_ID_2_84.
- ATP [cytosol] + H2O [cytosol] + Fe-enterobactin [periplasm] => ADP [cytosol] + Fe-enterobactin [cytosol] + H+ [cytosol] + Phosphate [cytosol]. Fe-enterobactin transport via ABC system (periplasm) (EC 3.6.3.34), encoded by CHCC6086_ID_15_53.
- 2 Fe-enterobactin + Reduced riboflavin => 2 Enterochelin + 2 Fe2+ + 2 H+ + Riboflavin in the cytosol. Fe-enterobactin reduction (Fe(III)-unloading), no gene assigned.
- Enterochelin [periplasm] + H+ [periplasm] => H+ [cytosol] + Enterochelin [extracellular space]. Enterochelin transport (secretion periplasm), no gene assigned.
- 4 Fe2+ + 4 H+ + O2 => 4 Fe3+ + 2 H2O in the periplasm. Ferroxidase (EC 1.16.3.1), encoded by CHCC6086_ID_7_11.
- ATP [cytosol] + H2O [cytosol] + Magnesium [periplasm] => ADP [cytosol] + H+ [cytosol] + Magnesium [cytosol] + Phosphate [cytosol]. Magnesium (Mg+2) ABC transporter (ubtake, periplasm) (EC 3.6.3.2), encoded by CHCC6086_ID_11_251 or CHCC6086_ID_19_107.
- ATP [cytosol] + H2O [cytosol] + Mn2+ [periplasm] => ADP [cytosol] + H+ [cytosol] + Mn2+ [cytosol] + Phosphate [cytosol]. Manganese Mn2 transport via ABC system periplasm (EC 3.6.3.35), encoded by CHCC6086_ID_17_22 or CHCC6086_ID_25_100.
- Ammonium [periplasm] <=> Ammonium [cytosol]. Ammonia reversible transport (periplasm), encoded by CHCC6086_ID_19_134 (can also be spontaneous).
- ATP [cytosol] + H2O [cytosol] + Nickel [periplasm] => ADP [cytosol] + H+ [cytosol] + Nickel [cytosol] + Phosphate [cytosol]. Nickel transport via ABC system (uptake, periplasm) (EC 3.6.3.24), encoded by CHCC6086_ID_11_251.
- O2 [periplasm] <=> O2 [cytosol]. O2 transport via diffusion (periplasm), spontaneous (no gene).
- ATP [cytosol] + H2O [cytosol] + Phosphate [periplasm] => ADP [cytosol] + H+ [cytosol] + 2 Phosphate [cytosol]. Phosphate transport via ABC system (uptake, periplasm) (EC 3.6.3.27), encoded by CHCC6086_ID_19_11 or CHCC6086_ID_19_12.
- ATP [cytosol] + H2O [cytosol] + Salmochelin-S4-Fe-III [periplasm] => ADP [cytosol] + H+ [cytosol] + Phosphate [cytosol] + Salmochelin-S4-Fe-III [cytosol]. Salmochelin S4 Fe III transport via ABC system periplasm, encoded by CHCC6086_ID_15_53 or CHCC6086_ID_1_227.
- Reduced riboflavin + 2 Salmochelin-S4-Fe-III => 2 Fe2+ + 2 H+ + Riboflavin + 2 Salmochelin-S4 in the cytosol. Salmochelin S4 Fe III reduction Fe III unloading, no gene assigned.
- H+ [periplasm] + Salmochelin-S4 [periplasm] => H+ [cytosol] + Salmochelin-S4 [extracellular space]. Salmochelin S4 transport secretion periplasm, no gene assigned.
- ATP [cytosol] + H2O [cytosol] + Thiosulfate [periplasm] => ADP [cytosol] + H+ [cytosol] + Phosphate [cytosol] + Thiosulfate [cytosol]. Thiosulfate transport via ABC system (periplasm) (EC 3.6.3.25), encoded by CHCC6086_ID_32_8 or CHCC6086_ID_43_5.
- ATP [cytosol] + H2O [cytosol] + Zinc [periplasm] => ADP [cytosol] + H+ [cytosol] + Phosphate [cytosol] + Zinc [cytosol]. Zinc (Zn+2) transport via ABC system (periplasm) (EC 3.6.3.5), encoded by CHCC6086_ID_11_7 or CHCC6086_ID_25_100 or CHCC6086_ID_2_264.
- ATP [cytosol] + Co2+ [cytosol] + H2O [cytosol] => ADP [cytosol] + H+ [cytosol] + Phosphate [cytosol] + Co2+ [periplasm]. Cobalt (Co+2) ABC transporter (periplasm), encoded by CHCC6086_ID_2_240.
- ATP [cytosol] + H2O [cytosol] + Co2+ [periplasm] => ADP [cytosol] + Co2+ [cytosol] + H+ [cytosol] + Phosphate [cytosol]. Cobalt II transport via ABC system periplasm I, no gene assigned.
- H+ [periplasm] + Potassium [periplasm] => H+ [cytosol] + Potassium [cytosol]. Potassium transport in via proton symport (periplasm), encoded by CHCC6086_ID_37_12 or CHCC6086_ID_6_147.
- Potassium [cytosol] + H+ [periplasm] => H+ [cytosol] + Potassium [periplasm]. Potassium transport out via proton antiport (periplasm), no gene assigned.

Genes: CHCC6086_ID_11_46, CHCC6086_ID_19_63, CHCC6086_ID_2_240, CHCC6086_ID_7_11, CHCC6086_ID_2_84, CHCC6086_ID_15_53, CHCC6086_ID_37_12, CHCC6086_ID_6_147, CHCC6086_ID_11_251, CHCC6086_ID_19_107, CHCC6086_ID_17_22, CHCC6086_ID_25_100, CHCC6086_ID_19_134, CHCC6086_ID_19_11, CHCC6086_ID_19_12, CHCC6086_ID_1_227, CHCC6086_ID_32_8, CHCC6086_ID_43_5, CHCC6086_ID_11_7, CHCC6086_ID_2_264

Subsystem: Inorganic Ion Transport and Metabolism